# Cardiolipin Biosynthesis CL(14:0/16:0/24:0/i-24:0) (SMP0274377)

Organism: Mus musculus
Category: Metabolite Pathway / Metabolic

## Summary
Cardiolipin (CL) is an important component of the inner mitochondrial membrane where it constitutes about 20% of the total lipid composition. It is essential for the optimal function of numerous enzymes that are involved in mitochondrial energy metabolism (Wikipedia). Cardiolipin biosynthesis occurs mainly in the mitochondria, but there also exists an alternative synthesis route for CDP-diacylglycerol that takes place in the endoplasmic reticulum. This second route may supplement this pathway. All membrane-localized enzymes are coloured dark green in the image. First, dihydroxyacetone phosphate (or glycerone phosphate) from glycolysis is used by the cytosolic enzyme glycerol-3-phosphate dehydrogenase [NAD(+)] to synthesize sn-glycerol 3-phosphate. Second, the mitochondrial outer membrane enzyme glycerol-3-phosphate acyltransferase esterifies an acyl-group to the sn-1 position of sn-glycerol 3-phosphate to form 1-acyl-sn-glycerol 3-phosphate (lysophosphatidic acid or LPA). Third, the enzyme 1-acyl-sn-glycerol-3-phosphate acyltransferase converts LPA into phosphatidic acid (PA or 1,2-diacyl-sn-glycerol 3-phosphate) by esterifying an acyl-group to the sn-2 position of the glycerol backbone. PA is then transferred to the inner mitochondrial membrane to continue cardiolipin synthesis. Fourth, magnesium-dependent phosphatidate cytidylyltransferase catalyzes the conversion of PA into CDP-diacylglycerol. Fifth, CDP-diacylglycerol--glycerol-3-phosphate 3-phosphatidyltransferase synthesizes phosphatidylglycerophosphate (PGP). Sixth, phosphatidylglycerophosphatase and protein-tyrosine phosphatase dephosphorylates PGP to form phosphatidylglycerol (PG). Last, cardiolipin synthase catalyzes the synthesis of cardiolipin by transferring a phosphatidyl group from a second CDP-diacylglycerol to PG. It requires a divalent metal cation cofactor.

## References
PMID 3027100, PMID 3755721, PMID 3015943, PMID 1721057, PMID 16682971, PMID 16141072